Cardiolipin Biosynthesis CL(15:0/i-19:0/22:0/22:0) (SMP0205462)

Organism: Homo sapiens
Category: Metabolite Pathway / Metabolic

Summary:
Cardiolipin (CL) is an important component of the inner mitochondrial membrane where it constitutes about 20% of the total lipid composition. It is essential for the optimal function of numerous enzymes that are involved in mitochondrial energy metabolism (Wikipedia). Cardiolipin biosynthesis occurs mainly in the mitochondria, but there also exists an alternative synthesis route for CDP-diacylglycerol that takes place in the endoplasmic reticulum. This second route may supplement this pathway. All membrane-localized enzymes are coloured dark green in the image. First, dihydroxyacetone phosphate (or glycerone phosphate) from glycolysis is used by the cytosolic enzyme glycerol-3-phosphate dehydrogenase [NAD(+)] to synthesize sn-glycerol 3-phosphate. Second, the mitochondrial outer membrane enzyme glycerol-3-phosphate acyltransferase esterifies an acyl-group to the sn-1 position of sn-glycerol 3-phosphate to form 1-acyl-sn-glycerol 3-phosphate (lysophosphatidic acid or LPA). Third, the enzyme 1-acyl-sn-glycerol-3-phosphate acyltransferase converts LPA into phosphatidic acid (PA or 1,2-diacyl-sn-glycerol 3-phosphate) by esterifying an acyl-group to the sn-2 position of the glycerol backbone. PA is then transferred to the inner mitochondrial membrane to continue cardiolipin synthesis. Fourth, magnesium-dependent phosphatidate cytidylyltransferase catalyzes the conversion of PA into CDP-diacylglycerol. Fifth, CDP-diacylglycerol--glycerol-3-phosphate 3-phosphatidyltransferase synthesizes phosphatidylglycerophosphate (PGP). Sixth, phosphatidylglycerophosphatase and protein-tyrosine phosphatase dephosphorylates PGP to form phosphatidylglycerol (PG). Last, cardiolipin synthase catalyzes the synthesis of cardiolipin by transferring a phosphatidyl group from a second CDP-diacylglycerol to PG. It requires a divalent metal cation cofactor.

References:
PMID 16678169, PMID 21173190, PMID 22409430, PMID 18238778, PMID 16460752, PMID 24549054, PMID 7772607, PMID 14702039, PMID 17974005